BiGGr 562_45845, a genome-scale metabolic model of Escherichia coli (genome 562.45845): subsystems with one or two reactions
The model file names no subsystems; reactions are grouped by the subsystem or pathway that their identifiers have in BiGG, VMH, KEGG or MetaCyc, so a group may be only a fragment of its pathway.

Inorganic polyphosphates metabolism
1. inorganic diphosphatase
   H2O + diphosphate(3-) => hydron + 2 phosphate  (cytosol)
   Genes: FPIMDBNL_01036 or FPIMDBNL_01301 or FPIMDBNL_04283

Vitamins & Cofactor Biosynthesis
1. malate dehydrogenase, EC 1.1.1.299, 1.1.1.37
   (S)-malate(2-) + NAD(1-) <=> hydron + NADH(2-) + oxaloacetate(2-)  (cytosol)
   Genes: FPIMDBNL_00495

Nicotinate and nicotinamide metabolism
1. NAD diphosphatase, EC 3.6.1.22, 3.6.1.9
   H2O + NAD(1-) => adenosine 5'-monophosphate(2-) + 2 hydron + NMN(-)  (cytosol)
   Genes: FPIMDBNL_04602 or FPIMDBNL_01385

Cell Wall/Membrane/Envelope Metabolism
1. UDP-N-acetylglucosamine 1-carboxyvinyltransferase
   phosphonatoenolpyruvate + UDP-N-acetyl-alpha-D-glucosamine(2-) => phosphate + UDP-N-acetyl-3-O-(1-carboxylatovinyl)-alpha-D-glucosamine(3-)  (cytosol)
   Genes: FPIMDBNL_00536

Folate biosynthesis
1. 6-hydroxymethyl-dihydropterin pyrophosphokinase
   2-amino-6-(hydroxymethyl)-7,8-dihydropteridin-4-ol + ATP(4-) => (2-amino-4-hydroxy-7,8-dihydropteridin-6-yl)methyl diphosphate(3-) + adenosine 5'-monophosphate(2-) + hydron  (cytosol)
   Genes: FPIMDBNL_03926

Nucleotides and nucleic acids
1. uricase, EC 1.7.3.3
   2 H2O + dioxygen + 7H-purine-2,6,8-triol => 1-(5-hydroxy-2-oxo-2,3-dihydroimidazol-4-yl)urea + CO2 + hydrogen peroxide  (cytosol)

Carbohydrate Metabolism
1. Phosphofructokinase
   ATP(4-) + D-tagatopyranose 1-phosphate(2-) => ADP(3-) + hydron + D-tagatofuranose 1,6-bisphosphate(4-)  (cytosol)
   Genes: FPIMDBNL_04687

Pyrimidine metabolism
1. aspartate carbamoyltransferase, EC 2.1.3.2
   L-aspartate(1-) + carbamoyl phosphate(2-) => N-carbamoyl-L-aspartate(2-) + hydron + phosphate  (cytosol)
   Genes: (FPIMDBNL_04264 and FPIMDBNL_04263) or FPIMDBNL_04263

Amino Acid Metabolism
1. threonine synthase
   H2O + O-phosphonato-L-homoserine(2-) => phosphate + L-threonine zwitterion  (cytosol)
   Genes: FPIMDBNL_04062
2. histidinol-phosphatase
   H2O + L-histidinol phosphate(1-) => L-histidinol(1+) + phosphate  (cytosol)
   Genes: FPIMDBNL_03072

Glycine, serine and threonine metabolism
1. betaine-aldehyde dehydrogenase, EC 1.2.1.8
   betaine aldehyde + H2O + NAD(1-) => glycine betaine + 2 hydron + NADH(2-)  (cytosol)
   Genes: FPIMDBNL_03763

Alternate Carbon and Nitrogen source, Amines and Polyamines Metabolism
1. betaine-aldehyde dehydrogenase, EC 1.2.1.8
   betaine aldehyde + H2O + NADP(3-) => glycine betaine + 2 hydron + NADPH(4-)  (cytosol)
   Genes: FPIMDBNL_03763

Galactose metabolism
1. a-galactosidase (melibiose), EC 3.2.1.20, 3.2.1.22
   H2O + melibiose => alpha-D-galactose + D-glucopyranose  (cytosol)
   Genes: FPIMDBNL_04474

Amino acids and related molecules
1. phosphoribosyl-AMP cyclohydrolase, EC 3.5.4.19
   H2O + 1-(5-phosphonato-beta-D-ribosyl)-5'-AMP(4-) => 1-(5-phospho-beta-D-ribosyl)-5-[(5-phospho-beta-D-ribosylamino)methylideneamino]imidazole-4-carboxamide(4-)  (cytosol)
   Genes: FPIMDBNL_03076

ROS Detoxification
1. catalase, EC 1.11.1.21, 1.11.1.6
   2 hydrogen peroxide => 2 H2O + dioxygen  (cytosol)
   Genes: FPIMDBNL_02758 or FPIMDBNL_04655

Other Amino Acid Metabolism
1. choline dehydrogenase, EC 1.1.1, 1.1.1.1
   choline + NAD(1-) => betaine aldehyde + hydron + NADH(2-)  (cytosol)
   Genes: FPIMDBNL_03764

Carbohydrates and related molecules
1. gluconokinase, EC 2.7.1.12
   ATP(4-) + D-gluconate => 6-phosphonatooxy-D-gluconate + ADP(3-) + hydron  (cytosol)
   Genes: FPIMDBNL_00310 or FPIMDBNL_04243
2. tartronate semialdehyde reductase, EC 1.1.1, 1.1.1.60
   2-hydroxy-3-oxopropanoate + hydron + NADH(2-) <=> D-glycerate + NAD(1-)  (cytosol)
   Genes: FPIMDBNL_03562 or FPIMDBNL_00598

Alternate Carbon
1. Trans-aconitate methyltransferase, EC 2.1.1.144
   trans-aconitate(3-) + (S)-S-adenosyl-L-methionine => (2E)-3-(methoxycarbonyl)pent-2-enedioate(2-) + S-adenosyl-L-homocysteine zwitterion  (cytosol)
   Genes: FPIMDBNL_02399
2. aconitate isomerase (spontaneous), EC 5.3.3.7
   trans-aconitate(3-) <=> cis-aconitate(3-)  (cytosol)
   Genes: none (spontaneous)

Biomass and maintenance functions
1. ATP maintenance requirement, EC 3.6.1.15, 3.6.1.3, 3.6.1.5
   ATP(4-) + H2O => ADP(3-) + hydron + phosphate  (cytosol)

Glutathione metabolism
1. glutathione peridoxase, EC 1.11.1.9
   2 glutathionate(1-) + hydrogen peroxide => glutathione disulfide(2-) + 2 H2O  (cytosol)
   Genes: FPIMDBNL_02737

Vitamin B6 metabolism
1. Pyridoxine:NADP+4-oxidoreductase, EC 1.1.1.65
   NADP(3-) + pyridoxine => hydron + NADPH(4-) + pyridoxal  (cytosol)
   Genes: FPIMDBNL_02527

Benzoate degradation
1. 3-oxoadipyl-CoA thiolase, EC 2.3.1.16, 2.3.1.174
   coenzyme A(4-) + 3-oxoadipyl-CoA(5-) => acetyl-CoA(4-) + succinyl-CoA(5-)  (cytosol)
   Genes: GAP